Steroid metabolism in Homo sapiens
Subsystem of Treg_SpecificModel_matlab (HelikarLab/COMO), a genome-scale metabolic model of Homo sapiens. It holds 36 reactions and 36 genes.

reaction | equation | compartment | EC | gene rule | PMID
5ADTSTSTERONESULT: 5alpha-Dihydrotestosterone sulfotransferase | 17Beta-Hydroxy-5Alpha-Androstan-3-One + 3'-Phosphoadenylyl Sulfate -> 5Alpha-Dihydrotestosterone Sulfate + H+ + Adenosine 3,5-Bismonophosphate | cytoplasm | 2.8.2.2 | SULT2A1 or SULT1A3 | -
CHSTEROLSULT: Steroid sulfotransferase | Cholesterol + 3'-Phosphoadenylyl Sulfate -> Cholesterol Sulfate + H+ + Adenosine 3,5-Bismonophosphate | cytoplasm | 2.8.2.2 | SULT2B1 or SULT1A3 | -
ESTR2r | 16Alpha-Hydroxyestrone + H+ + NADH -> Estriol + NAD+ | endoplasmic_reticulum | 6.2.1.2 | - | -
UGT1A8r: UDP-glucuronosyltransferase 1-10 precursor, microsomal | Estriol + Uridine-5'-Diphosphate-Glucuronate -> 16-Glucuronide-Estriol + Uridine Diphosphate | endoplasmic_reticulum | 2.4.1.17 | UGT2B4 or UGT1A10 or UGT2B28 or UGT1A8 | -
HMR_1644: 3Alpha, 7Alpha, 12Alpha-Trihydroxy-5Beta-Cholest-24-Enoyl Coenzyme A Hydratase | 3Alpha,7Alpha,12Alpha-Trihydroxy-5Beta-Cholest-24-Enoyl Coenzyme A + H2O -> (24R,25R)-3Alpha,7Alpha,12Alpha,24-Tetrahydroxy-5Beta-Cholestan-26-Oyl Coenzyme A | mitochondrion | 4.2.1.107 | HSD17B4 | -
HMR_1651: 3-Hydroxyacyl Coenzyme A Dehydrogenase | (24R,25R)-3Alpha,7Alpha,12Alpha,24-Tetrahydroxy-5Beta-Cholestan-26-Oyl Coenzyme A + NAD+ <-> 3A,7A,12A-Trihydroxy-5B-24-Oxocholestanoyl Coenzyme A + H+ + NADH | mitochondrion | 1.1.1.35, 1.1.1.211 | HSD17B10 or HADHA or HADH | -
HMR_1927: HMR 1927 | Cholesterol + H+ + NADPH + Oxygen -> Cholest-5-En-3Beta,22R-Diol + H2O + NADP+ | mitochondrion | 1.14.13.- | COQ6 or CYP2E1 or CYP4V2 | -
HMR_1941: 3Beta-Hydroxy-Delta5-Steroid Dehydrogenase | 21-Hydroxypregnenolone + NAD+ -> 11-Deoxycorticosterone + H+ + NADH | cytoplasm | 1.1.1.145, 5.3.3.1 | HSD3B1 or HSD3B2 | -
HMR_1949: 3Beta-Hydroxy-Delta5-Steroid Dehydrogenase | 17Alpha,21-Dihydroxypregnenolone + NAD+ -> 11-Deoxycortisol + H+ + NADH | cytoplasm | 1.1.1.145, 5.3.3.1 | HSD3B1 or HSD3B2 | -
HMR_1979: 3Beta-Hydroxy-Delta5-Steroid Dehydrogenase | NAD+ + Pregnenolone -> Pregn-5-Ene-3,20-Dione + H+ + NADH | cytoplasm | 1.1.1.145 | HSD3B1 or HSD3B2 | -
HMR_1980: Steroid Delta-Isomerase | Pregn-5-Ene-3,20-Dione -> Progesterone | cytoplasm | 5.3.3.1 | HSD3B1 or HSD3B2 | -
HMR_2002: Transferred to 1.3.1.30 And 1.3.1.22 | 5Alpha-Pregnane-3,20-Dione + NADP+ <-> H+ + NADPH + Progesterone | cytoplasm | 1.3.1.30 | - | -
HMR_1996: 11Beta-Hydroxysteroid Dehydrogenase | Cortisol + NADP+ -> Cortisone + H+ + NADPH | cytoplasm | 1.1.1.146 | HSD11B1 | -
HMR_2041: 17Beta-Estradiol 17-Dehydrogenase | Estrone [endoplasmic_reticulum] + H+ [cytoplasm] + NADPH [endoplasmic_reticulum] -> Estradiol [endoplasmic_reticulum] + NADP+ [endoplasmic_reticulum] | several | 1.1.1.62, 1.1.1.64 | HSD17B6 or HSD17B2 or HSD17B7P2 or HSD17B1 or HSD17B8 or HSD17B7 or HSD17B12 or HSD17B11 | -
ESTRr | Estradiol + H+ + NADPH + Oxygen -> Estriol + H2O + NADP+ | endoplasmic_reticulum | - | - | -
HSD11B1r: 11-beta-hydroxysteroid dehydrogenase type 1 | Cortisone + H+ + NADPH <-> Cortisol + NADP+ | endoplasmic_reticulum | 1.1.1.146 | HSD11B1 | -
HSD17B1: Testicular 17-beta-hydroxysteroid dehydrogenase | Estrone + H+ + NADPH <-> Estradiol + NADP+ | cytoplasm | 1.1.1.62 | HSD17B1 or HSD17B8 | -
HSD17B8r: 17-beta-hydroxysteroid dehydrogenase | Estrone + H+ + NADH -> Estradiol + NAD+ | endoplasmic_reticulum | 1.1.1.62 | HSD17B2 | -
HSD3B11: 3 beta-hydroxysteroid dehydrogenase/delta 5-->4-isomerase type I | NAD+ + Pregnenolone -> H+ + NADH + Progesterone | cytoplasm | 5.3.3.1 | HSD3B1 | -
HSD3B11r: 3 beta-hydroxysteroid dehydrogenase/delta 5-->4-isomerase type I | NAD+ + Pregnenolone -> H+ + NADH + Progesterone | endoplasmic_reticulum | 5.3.3.1 | HSD3B2 | -
HSD3B12r: 3 beta-hydroxysteroid dehydrogenase/delta 5-->4-isomerase type I | 3Beta-Hydroxyandrost-5-En-17-One + NAD+ -> Androst-4-Ene-3,17-Dione + H+ + NADH | endoplasmic_reticulum | 5.3.3.1 | HSD3B2 | -
HSD17B2r: 17-beta-hydroxysteroid dehydrogenase | Androst-4-Ene-3,17-Dione + H+ + NADH -> NAD+ + Testosterone | endoplasmic_reticulum | 1.1.1.62 | HSD17B2 | -
UGT1A4r: UDP-glucuronosyltransferase 1-10 precursor, microsomal | Testosterone + Uridine-5'-Diphosphate-Glucuronate -> Testosterone 3-Glucosiduronic Acid + Uridine Diphosphate | endoplasmic_reticulum | 2.4.1.17 | UGT1A10 or UGT2B28 or UGT1A8 | -
HSD17B3r: Testicular 17-beta-hydroxysteroid dehydrogenase | Androst-4-Ene-3,17-Dione + H+ + NADPH -> NADP+ + Testosterone | endoplasmic_reticulum | 1.1.1.62 | HSD17B3 | -
HSD3B13: 3 beta-hydroxysteroid dehydrogenase/delta 5-->4-isomerase type I | 17Alpha-Hydroxypregnenolone + NAD+ -> 17Alpha-Hydroxyprogesterone + H+ + NADH | cytoplasm | 5.3.3.1 | HSD3B1 | -
RE1096C: RE1096 | 17Alpha-Hydroxyprogesterone + NADPH + Oxygen -> Acetate + Androst-4-Ene-3,17-Dione + H2O + NADP+ | cytoplasm | 2.4.1.17 | - | -
HSD3B13r: 3 beta-hydroxysteroid dehydrogenase/delta 5-->4-isomerase type I | 17Alpha-Hydroxypregnenolone + NAD+ -> 17Alpha-Hydroxyprogesterone + H+ + NADH | endoplasmic_reticulum | 5.3.3.1 | HSD3B2 | -
HSD3B2r: 3 beta-hydroxysteroid dehydrogenase type 1 | 16Alpha-Hydroxydehydroepiandrosterone + H+ + NADH -> 5Alpha-Androstane-3,17-Dione + H2O + NAD+ | endoplasmic_reticulum | 1.1.1.62 | HSD3B2 | 14643063
HSD3B3r: 3 beta-hydroxysteroid dehydrogenase type 1 | 16Alpha-Hydroxydehydroepiandrosterone + H+ + NADPH -> 5Alpha-Androstane-3,17-Dione + H2O + NADP+ | endoplasmic_reticulum | - | HSD3B2 | 14643063
PRGNLONESULT: Steroid sulfotransferase | 3'-Phosphoadenylyl Sulfate + Pregnenolone -> H+ + Adenosine 3,5-Bismonophosphate + Pregnenolone Sulfate | cytoplasm | 2.8.2.2 | SULT2A1 or SULT2B1 or SULT1A3 | -
RE1134C: RE1134 | 17Alpha-Hydroxypregnenolone + NADPH + Oxygen -> Acetate + 3Beta-Hydroxyandrost-5-En-17-One + H2O + NADP+ | cytoplasm | 2.4.1.17 | - | -
DHEASULT: Dehydroepiandrosterone sulfotransferase | 3Beta-Hydroxyandrost-5-En-17-One + 3'-Phosphoadenylyl Sulfate -> 3Beta-Hydroxyandrost-5-En-17-One 3-Sulfate + H+ + Adenosine 3,5-Bismonophosphate | cytoplasm | 2.8.2.2 | SULT1E1 or SULT2A1 or SULT1A3 | -
TSTSTERONESULT: Testosterone sulfotransferase | 3'-Phosphoadenylyl Sulfate + Testosterone -> H+ + Adenosine 3,5-Bismonophosphate + Testosterone Sulfate | cytoplasm | 2.8.2.2 | SULT2A1 or SULT1A3 | -
UGT1A2r: UDP-glucuronosyltransferase 1-10 precursor, microsomal | Bilirubin + 2 Uridine-5'-Diphosphate-Glucuronate -> Bis(Beta-Glucosyluronate)Bilirubin + 2 Uridine Diphosphate | endoplasmic_reticulum | 2.4.1.17 | UGT1A10 or UGT1A8 or UGT1A6 or UGT1A5 or UGT1A9 or UGT1A1 or UGT1A3 or UGT1A7 or UGT1A4 | -
UGT1A3r: UDP-glucuronosyltransferase 1-10 precursor, microsomal | Androsterone + Uridine-5'-Diphosphate-Glucuronate -> Androsterone 3-Glucosiduronic Acid + Uridine Diphosphate | endoplasmic_reticulum | 2.4.1.17 | UGT2B7 or UGT1A10 or UGT2B28 or UGT1A8 or UGT2B17 | -
UGT1A9r: UDP-glucuronosyltransferase 1-10 precursor, microsomal | 17Beta-Hydroxy-5Alpha-Androstan-3-One + Uridine-5'-Diphosphate-Glucuronate -> 5Alpha-Dihydrotestosterone Glucuronide + Uridine Diphosphate | endoplasmic_reticulum | 2.4.1.17 | UGT2B28 | -